OFructModel (HelgeMonsson/MasterThesis): Inorganic Ion Transport and Metabolism
Organism: Escherichia coli str. K-12 substr. MG1655
118 reactions and 86 genes.
The model file names no subsystems; reactions are grouped by the subsystem or pathway that their identifiers have in BiGG, VMH, KEGG or MetaCyc, so a group may be only a fragment of its pathway.

1. Silver transport out via proton antiport
   Silver [cytosol] + H+ [extracellular space] -> Silver [extracellular space] + H+ [cytosol]
   Genes: cusC [b0572] and cusB [b0574] and cusF [b0573] and cusA [b0575]

2. Aminoalkylphosphonate N-acetyltransferase
   Acetyl-CoA + Aminomethylphosphonate -> 2-N-acetamidomethylphosphonate + Coenzyme A  (cytosol)
   Genes: phnO [b4093]

3. Aerobactin reductase
   2 Aerobactin + Flavin adenine dinucleotide reduced -> 2 Aerobactin minus Fe3 + Flavin adenine dinucleotide oxidized + 2 Fe2+ + 2 H+  (cytosol)

4. Aerobactin secretion (to periplasm)
   Aerobactin minus Fe3 [cytosol] + H+ [periplasm] -> Aerobactin minus Fe3 [periplasm] + H+ [cytosol]

5. Iron (Fe+2) transport out via proton antiport (periplasm)
   Fe2+ [cytosol] + H+ [periplasm] -> Fe2+ [periplasm] + H+ [cytosol]
   Genes: fieF [b3915]

6. Iron (II) transport via ABC system (periplasm)
   ATP [cytosol] + Fe2+ [periplasm] + H2O [cytosol] -> ADP [cytosol] + Fe2+ [cytosol] + H+ [cytosol] + Phosphate [cytosol]
   Genes: feoB [b3409]

7. Iron (II) transport in via proton symport (periplasm)
   Fe2+ [periplasm] + H+ [periplasm] -> Fe2+ [cytosol] + H+ [cytosol]
   Genes: mntH [b2392]

8. Iron (+2) transport in via permease (no H+)
   Fe2+ [periplasm] -> Fe2+ [cytosol]
   Genes: zupT [b3040]

9. Ferroxidase, EC 1.16.3.1
   4 Fe2+ + 4 H+ + O2 -> 4 Fe3+ + 2 H2O  (periplasm)
   Genes: cueO [b0123] or bfr [b3336]

10. Iron (III) transport via ABC system (periplasm to cytoplasm), EC 3.6.3.30
   ATP [cytosol] + Fe3+ [periplasm] + H2O [cytosol] -> ADP [cytosol] + Fe3+ [cytosol] + H+ [cytosol] + Phosphate [cytosol]

11. Aerobactin reductase
   2 Aerobactin + Reduced FMN -> 2 Aerobactin minus Fe3 + 2 Fe2+ + FMN + 2 H+  (cytosol)

12. Aerobactin reductase
   2 Aerobactin + Reduced riboflavin -> 2 Aerobactin minus Fe3 + 2 Fe2+ + 2 H+ + Riboflavin  (cytosol)

13. Aerobactin Fe-loading reaction (spontaneous)
   Aerobactin minus Fe3 + Fe3+ -> Aerobactin  (extracellular space)
   Genes: none (spontaneous)

14. Calcium (Ca+2) transport out via proton antiport (periplasm)
   Calcium [cytosol] + H+ [periplasm] -> Calcium [periplasm] + H+ [cytosol]
   Genes: chaA [b1216]

15. Calcium / sodium antiporter (1:1)
   Calcium [cytosol] + Sodium [periplasm] <-> Calcium [periplasm] + Sodium [cytosol]
   Genes: yrbG [b3196]

16. Chloride transport out via proton antiport (2:1) (periplasm)
   2 Chloride [periplasm] + H+ [cytosol] -> 2 Chloride [cytosol] + H+ [periplasm]
   Genes: clcA [b0155]

17. Chloride ion transport in via diffusion (periplasm)
   Chloride [periplasm] -> Chloride [cytosol]
   Genes: clcB [b1592]

18. Coprogen(Fe(III)) reductase
   2 Coprogen + Flavin adenine dinucleotide reduced -> 2 Coprogen unloaded (no Fe(III)) + Flavin adenine dinucleotide oxidized + 2 Fe2+ + 2 H+  (cytosol)

19. Coprogen unloaded secretion
   Coprogen unloaded (no Fe(III)) [cytosol] + H+ [periplasm] -> Coprogen unloaded (no Fe(III)) [periplasm] + H+ [cytosol]

20. Coprogen unloaded secretion (extracellular)
   Coprogen unloaded (no Fe(III)) [periplasm] + H+ [periplasm] -> Coprogen unloaded (no Fe(III)) [extracellular space] + H+ [cytosol]

21. Coprogen Fe-loading reaction (spontaneaous)
   Coprogen unloaded (no Fe(III)) + Fe3+ -> Coprogen  (extracellular space)
   Genes: none (spontaneous)

22. Coprogen(Fe(III)) reductase
   2 Coprogen + Reduced FMN -> 2 Coprogen unloaded (no Fe(III)) + 2 Fe2+ + FMN + 2 H+  (cytosol)

23. Coprogen(Fe(III)) reductase
   2 Coprogen + Reduced riboflavin -> 2 Coprogen unloaded (no Fe(III)) + 2 Fe2+ + 2 H+ + Riboflavin  (cytosol)

24. Copper (Cu +1) ABC transporter (periplasm), EC 3.6.3.54
   ATP [cytosol] + Cu+ [cytosol] + H2O [cytosol] -> ADP [cytosol] + Cu+ [periplasm] + H+ [cytosol] + Phosphate [cytosol]
   Genes: copA [b0484]

25. Cuprous Oxidase (Cu+1), EC 1.16.3
   4 Cu+ + 4 H+ + O2 -> 4 Copper + 2 H2O  (periplasm)
   Genes: cueO [b0123]

26. Copper transport in via permease (no H+)
   Copper [periplasm] -> Copper [cytosol]
   Genes: zupT [b3040]

27. Copper (Cu+2) ABC transporter (periplasm), EC 3.6.3, 3.6.3.4
   ATP [cytosol] + Copper [cytosol] + H2O [cytosol] -> ADP [cytosol] + Copper [periplasm] + H+ [cytosol] + Phosphate [cytosol]
   Genes: zntA [b3469]

28. Cyanide sulfurtransferase (periplasmic), EC 2.8.1.1
   Hydrogen cyanide + Thiosulfate -> H+ + Sulfite + Thiocyanate  (periplasm)
   Genes: pspE [b1308]

29. 23dhbsz3 Fe III transport via ABC system periplasm
   ATP [cytosol] + 2-3-dihydroxybenzoylserine trimer-Fe-III [periplasm] + H2O [cytosol] -> ADP [cytosol] + 2-3-dihydroxybenzoylserine trimer-Fe-III [cytosol] + H+ [cytosol] + Phosphate [cytosol]
   Genes: fepC [b0588] and fepG [b0589] and fepD [b0590] and fepB [b0592]

30. Fe(III)-(2,3-dihydroxybenzoylserine)3 reductase via NADPH
   2 2-3-dihydroxybenzoylserine trimer-Fe-III + Nicotinamide adenine dinucleotide phosphate - reduced -> 2 2-3-dihydroxybenzoylserine trimer + 2 Fe2+ + 3 H+ + Nicotinamide adenine dinucleotide phosphate  (cytosol)
   Genes: nfeF [b3070]

31. FMNH2-dependent monooxygenase, EC 1.14.14.5
   Reduced FMN + Isethionic acid + O2 -> FMN + Glycolaldehyde + H2O + H+ + Sulfite  (cytosol)
   Genes: ssuD [b0935]

32. FMNH2-dependent monooxygenase (methanesulfonate), EC 1.14.14.34, 1.14.14.5, 1.14.14.
   Reduced FMN + Methanesulfonate + O2 -> Formaldehyde + FMN + H2O + H+ + Sulfite  (cytosol)
   Genes: ssuD [b0935]

33. FMNH2-dependent monooxygenase (ethanesulfonate)
   Ethanesulfonate + Reduced FMN + O2 -> Acetaldehyde + FMN + H2O + H+ + Sulfite  (cytosol)
   Genes: ssuD [b0935]

34. FMNH2-dependent monooxygenase (butanesulfonate), EC 1.14.14.5
   Butanesulfonate + Reduced FMN + O2 -> Butanal + FMN + H2O + H+ + Sulfite  (cytosol)
   Genes: ssuD [b0935]

35. FMNH2-dependent monooxygenase (sulfoacetate)
   Reduced FMN + O2 + Sulfoacetate -> FMN + Glyoxylate + H2O + H+ + Sulfite  (cytosol)
   Genes: ssuD [b0935]

36. Ferric-dicitrate reductase via nadph
   2 Fe(III)dicitrate + Nicotinamide adenine dinucleotide phosphate - reduced -> 4 Citrate + 2 Fe2+ + H+ + Nicotinamide adenine dinucleotide phosphate  (cytosol)
   Genes: nfeF [b3070]

37. Iron transport from ferric-dicitrate via ABC system (periplasm)
   ATP [cytosol] + Fe(III)dicitrate [periplasm] + H2O [cytosol] -> ADP [cytosol] + 2 Citrate [cytosol] + Fe3+ [cytosol] + H+ [cytosol] + Phosphate [cytosol]
   Genes: fecE [b4287] and fecD [b4288] and fecC [b4289] and fecB [b4290]

38. Dicitrate Fe(III) binding (spontaneous)
   2 Citrate + Fe3+ -> Fe(III)dicitrate  (extracellular space)
   Genes: none (spontaneous)

39. Ferric-dicitrate transport via ABC system (periplasm)
   ATP [cytosol] + Fe(III)hydroxamate [periplasm] + H2O [cytosol] -> ADP [cytosol] + Fe(III)hydroxamate [cytosol] + H+ [cytosol] + Phosphate [cytosol]
   Genes: fhuC [b0151] and fhuD [b0152] and fhuB [b0153]

40. Fe(III)hydroxamate reductase
   Flavin adenine dinucleotide reduced + 2 Fe(III)hydroxamate -> Flavin adenine dinucleotide oxidized + 2 Fe2+ + 2 Fe(III)hydoxamate, unloaded + 2 H+  (cytosol)

41. Fe(III)hydroxamate unloaded secretion
   Fe(III)hydoxamate, unloaded [cytosol] + H+ [periplasm] -> Fe(III)hydoxamate, unloaded [periplasm] + H+ [cytosol]

42. Fe(III)hydroxamate unloaded secretion (extracellular)
   Fe(III)hydoxamate, unloaded [periplasm] + H+ [periplasm] -> Fe(III)hydoxamate, unloaded [extracellular space] + H+ [cytosol]

43. Fe(III) hydroxamate Fe-loading reaction (spontaneaous)
   Fe3+ + Fe(III)hydoxamate, unloaded -> Fe(III)hydroxamate  (extracellular space)
   Genes: none (spontaneous)

44. Fe(III)hydroxamate reductase
   2 Fe(III)hydroxamate + Reduced FMN -> 2 Fe2+ + 2 Fe(III)hydoxamate, unloaded + FMN + 2 H+  (cytosol)

45. Fe(III)hydroxamate reductase
   2 Fe(III)hydroxamate + Reduced riboflavin -> 2 Fe2+ + 2 Fe(III)hydoxamate, unloaded + 2 H+ + Riboflavin  (cytosol)

46. Ferrichrome transport via ABC system (periplasm), EC 3.6.3.34
   ATP [cytosol] + Ferrichrome [periplasm] + H2O [cytosol] -> ADP [cytosol] + Ferrichrome [cytosol] + H+ [cytosol] + Phosphate [cytosol]
   Genes: fhuB [b0153] and fhuD [b0152] and fhuC [b0151]

47. Ferrichrome reductase
   Flavin adenine dinucleotide reduced + 2 Ferrichrome -> Flavin adenine dinucleotide oxidized + 2 Fe2+ + 2 Ferrichrome minus Fe(III) + 2 H+  (cytosol)

48. Ferrichrome (minus Fe) secretion (to periplasm)
   Ferrichrome minus Fe(III) [cytosol] + H+ [periplasm] -> Ferrichrome minus Fe(III) [periplasm] + H+ [cytosol]

49. Ferrichrome (minus Fe) secretion (to extracellular)
   Ferrichrome minus Fe(III) [periplasm] + H+ [periplasm] -> Ferrichrome minus Fe(III) [extracellular space] + H+ [cytosol]

50. Ferrichrome Fe(III)-loading reaction (spontaneous)
   Fe3+ + Ferrichrome minus Fe(III) -> Ferrichrome  (extracellular space)
   Genes: none (spontaneous)

51. Ferrichrome reductase
   2 Ferrichrome + Reduced FMN -> 2 Fe2+ + 2 Ferrichrome minus Fe(III) + FMN + 2 H+  (cytosol)

52. Ferrichrome reductase
   2 Ferrichrome + Reduced riboflavin -> 2 Fe2+ + 2 Ferrichrome minus Fe(III) + 2 H+ + Riboflavin  (cytosol)

53. Fe-enterobactin transport via ABC system (periplasm), EC 3.6.3.34
   ATP [cytosol] + Fe-enterobactin [periplasm] + H2O [cytosol] -> ADP [cytosol] + Fe-enterobactin [cytosol] + H+ [cytosol] + Phosphate [cytosol]
   Genes: fepG [b0589] and fepB [b0592] and fepD [b0590] and fepC [b0588]

54. Enterochelin Esterase (Fe containing)
   Fe-enterobactin + H2O -> 2-3-dihydroxybenzoylserine trimer-Fe-III  (cytosol)
   Genes: fes [b0585]

55. Fe-enterobactin reduction (Fe(III)-unloading)
   Flavin adenine dinucleotide reduced + 2 Fe-enterobactin -> 2 Enterochelin + Flavin adenine dinucleotide oxidized + 2 Fe2+ + 2 H+  (cytosol)

56. Enterochelin Esterase, EC 3.1.1
   Enterochelin + 3 H2O -> 3 2,3-dihydroxybenzoylserine + 3 H+  (cytosol)
   Genes: fes [b0585]

57. Fe-enterobactin reduction (Fe(III)-unloading)
   2 Fe-enterobactin + Reduced FMN -> 2 Enterochelin + 2 Fe2+ + FMN + 2 H+  (cytosol)

58. Fe-enterobactin reduction (Fe(III)-unloading)
   2 Fe-enterobactin + Reduced riboflavin -> 2 Enterochelin + 2 Fe2+ + 2 H+ + Riboflavin  (cytosol)

59. Fe-enterobactin reduction via nadph
   2 Fe-enterobactin + Nicotinamide adenine dinucleotide phosphate - reduced -> 2 Enterochelin + 2 Fe2+ + H+ + Nicotinamide adenine dinucleotide phosphate  (cytosol)
   Genes: nfeF [b3070]

60. Enterochelin transport (secretion periplasm)
   Enterochelin [periplasm] + H+ [periplasm] -> Enterochelin [extracellular space] + H+ [cytosol]
   Genes: tolC [b3035]

61. Enterobactin Fe(III) binding (spontaneous)
   Enterochelin + Fe3+ -> Fe-enterobactin  (extracellular space)
   Genes: none (spontaneous)

62. Ferroxamine transport via ABC system (periplasm)
   ATP [cytosol] + Generic ferrioxamine-Fe-III [periplasm] + H2O [cytosol] -> ADP [cytosol] + Generic ferrioxamine-Fe-III [cytosol] + H+ [cytosol] + Phosphate [cytosol]
   Genes: fhuD [b0152] and fhuB [b0153] and fhuC [b0151]

63. Ferroxamine reductase
   Flavin adenine dinucleotide reduced + 2 Generic ferrioxamine-Fe-III -> Flavin adenine dinucleotide oxidized + 2 Fe2+ + 2 Ferroxamine minus Fe(3) + 2 H+  (cytosol)
   Genes: fhuF [b4367]

64. Ferroxamine (minus Fe3) secretion (to periplasm)
   Ferroxamine minus Fe(3) [cytosol] + H+ [periplasm] -> Ferroxamine minus Fe(3) [periplasm] + H+ [cytosol]

65. Ferroxamine (minus Fe3) secretion (to extracellular)
   Ferroxamine minus Fe(3) [periplasm] + H+ [periplasm] -> Ferroxamine minus Fe(3) [extracellular space] + H+ [cytosol]

66. Ferroxamine Fe3-loading reaction (spontaneous)
   Fe3+ + Ferroxamine minus Fe(3) -> Generic ferrioxamine-Fe-III  (extracellular space)
   Genes: none (spontaneous)

67. Ferroxamine reductase
   2 Generic ferrioxamine-Fe-III + Reduced FMN -> 2 Fe2+ + 2 Ferroxamine minus Fe(3) + FMN + 2 H+  (cytosol)
   Genes: fhuF [b4367]

68. Ferroxamine reductase
   2 Generic ferrioxamine-Fe-III + Reduced riboflavin -> 2 Fe2+ + 2 Ferroxamine minus Fe(3) + 2 H+ + Riboflavin  (cytosol)
   Genes: fhuF [b4367]

69. Hydrogen sulfide oxidation
   Hydrogen sulfide + 2 O2 -> 2 H+ + Sulfate  (cytosol)

70. Mercury (Hg+2) ABC transporter (periplasm)
   ATP [cytosol] + H2O [cytosol] + Mercury charged 2 [cytosol] -> ADP [cytosol] + H+ [cytosol] + Mercury charged 2 [periplasm] + Phosphate [cytosol]
   Genes: zntA [b3469]

71. Mercury (Hg+2) transport out via proton antiport (periplasm)
   H+ [periplasm] + Mercury charged 2 [cytosol] -> H+ [cytosol] + Mercury charged 2 [periplasm]
   Genes: fieF [b3915]

72. Magnesium (Mg+2) transport in/out via proton antiport (periplasm)
   2 H+ [cytosol] + Magnesium [periplasm] <-> 2 H+ [periplasm] + Magnesium [cytosol]

73. Magnesium (+2) transport in via diffusion
   Magnesium [periplasm] -> Magnesium [cytosol]
   Genes: corA [b3816]

74. Magnesium (Mg+2) ABC transporter (ubtake, periplasm), EC 3.6.3.2
   ATP [cytosol] + H2O [cytosol] + Magnesium [periplasm] -> ADP [cytosol] + H+ [cytosol] + Magnesium [cytosol] + Phosphate [cytosol]
   Genes: mgtA [b4242]

75. Molybdate transport via ABC system (periplasm), EC 3.6.3.29
   ATP [cytosol] + H2O [cytosol] + Molybdate [periplasm] -> ADP [cytosol] + H+ [cytosol] + Molybdate [cytosol] + Phosphate [cytosol]
   Genes: (modB [b0764] and modC [b0765] and modA [b0763]) or (cysA [b2422] and cysW [b2423] and cysU [b2424] and sbp [b3917]) or (cysP [b2425] and cysA [b2422] and cysW [b2423] and cysU [b2424])

76. Nitrious oxide transport (diffusion)
   Nitrous oxide [periplasm] <-> Nitrous oxide [cytosol]
   Genes: none (spontaneous)

77. Sodium proton antiporter (H:NA is 1.5) (periplasm)
   3 H+ [periplasm] + 2 Sodium [cytosol] -> 3 H+ [cytosol] + 2 Sodium [periplasm]
   Genes: nhaB [b1186]

78. Sodium proton antiporter (H:NA is 2) (periplasm)
   2 H+ [periplasm] + Sodium [cytosol] -> 2 H+ [cytosol] + Sodium [periplasm]
   Genes: nhaA [b0019]

79. Sodium transport out via proton antiport (cytoplasm to periplasm)
   H+ [periplasm] + Sodium [cytosol] -> H+ [cytosol] + Sodium [periplasm]
   Genes: mdfA [b0842] or chaA [b1216]

80. Ammonia reversible transport (periplasm)
   Ammonium [periplasm] <-> Ammonium [cytosol]
   Genes: amtB [b0451] (can also be spontaneous)

81. NO transport (diffusion)
   Nitric oxide [periplasm] <-> Nitric oxide [cytosol]
   Genes: none (spontaneous)

82. O2 transport via diffusion (periplasm)
   O2 [periplasm] <-> O2 [cytosol]
   Genes: none (spontaneous)

83. Phosphate reversible transport via symport (periplasm)
   H+ [periplasm] + Phosphate [periplasm] -> H+ [cytosol] + Phosphate [cytosol]
   Genes: pitA [b3493] or pitB [b2987]

84. Phosphate export via facillated diffusion (periplasm)
   Phosphate [cytosol] -> Phosphate [periplasm]
   Genes: yjbB [b4020]

85. Phosphate transport via ABC system (uptake, periplasm), EC 3.6.3.27
   ATP [cytosol] + H2O [cytosol] + Phosphate [periplasm] -> ADP [cytosol] + H+ [cytosol] + 2 Phosphate [cytosol]
   Genes: pstB [b3725] and pstC [b3727] and pstS [b3728] and pstA [b3726]

86. Selenatenate transport via ABC system (periplasm)
   ATP [cytosol] + H2O [cytosol] + Selenate [periplasm] -> ADP [cytosol] + H+ [cytosol] + Phosphate [cytosol] + Selenate [cytosol]
   Genes: (cysW [b2423] and cysA [b2422] and cysP [b2425] and cysU [b2424]) or (cysW [b2423] and cysA [b2422] and sbp [b3917] and cysU [b2424])

87. Selenate reductase
   Menaquinol 8 + Selenate -> H2O + Menaquinone 8 + Selenite  (cytosol)
   Genes: ynfG [b1589] and ynfH [b1590] and ynfF [b1588] and ynfE [b1587]

88. Selenate glutathione reductase
   4 Reduced glutathione + 2 H+ + Selenite -> Selenodiglutathione + Oxidized glutathione + 3 H2O  (cytosol)

89. Selenate glutathione reductase II
   Selenodiglutathione + H+ + Nicotinamide adenine dinucleotide phosphate - reduced -> Glutathiolselenolate + Reduced glutathione + Nicotinamide adenine dinucleotide phosphate  (cytosol)

90. Selenate glutathione reductase III
   Glutathiolselenolate + Nicotinamide adenine dinucleotide phosphate - reduced -> Reduced glutathione + Nicotinamide adenine dinucleotide phosphate + Selenide  (cytosol)

91. Arsenate reductase, EC 1.20.4.1
   Arsenate + 2 Reduced glutathione -> Arsenite + Oxidized glutathione + H2O  (cytosol)
   Genes: grxB [b1064] and arsC [b3503]

92. Selenite ABC transporter (periplasm)
   ATP [cytosol] + H2O [cytosol] + Selenite [periplasm] -> ADP [cytosol] + H+ [cytosol] + Phosphate [cytosol] + Selenite [cytosol]
   Genes: (cysW [b2423] and cysA [b2422] and cysP [b2425] and cysU [b2424]) or (cysW [b2423] and cysA [b2422] and sbp [b3917] and cysU [b2424])

93. SO2 transport via diffusion (periplasm)
   Sulfur dioxide [periplasm] <-> Sulfur dioxide [cytosol]
   Genes: none (spontaneous)

94. Sulfate transport in via proton symport (periplasm to cytoplasm)
   H+ [periplasm] + Sulfate [periplasm] -> H+ [cytosol] + Sulfate [cytosol]
   Genes: cysZ [b2413]

95. Sulfate transport via ABC system (periplasm), EC 3.6.3.25
   ATP [cytosol] + H2O [cytosol] + Sulfate [periplasm] -> ADP [cytosol] + H+ [cytosol] + Phosphate [cytosol] + Sulfate [cytosol]
   Genes: (cysW [b2423] and cysU [b2424] and cysA [b2422] and cysP [b2425]) or (modB [b0764] and modC [b0765] and modA [b0763]) or (cysA [b2422] and cysW [b2423] and cysU [b2424] and sbp [b3917])

96. Thiosulfate transport via ABC system (periplasm), EC 3.6.3.25
   ATP [cytosol] + H2O [cytosol] + Thiosulfate [periplasm] -> ADP [cytosol] + H+ [cytosol] + Phosphate [cytosol] + Thiosulfate [cytosol]
   Genes: (cysW [b2423] and cysA [b2422] and cysU [b2424] and sbp [b3917]) or (cysA [b2422] and cysP [b2425] and cysU [b2424] and cysW [b2423])

97. Tungstate transport via ABC system (periplasm), EC 3.6.3.55
   ATP [cytosol] + H2O [cytosol] + Tungstate [periplasm] -> ADP [cytosol] + H+ [cytosol] + Phosphate [cytosol] + Tungstate [cytosol]
   Genes: modB [b0764] and modC [b0765] and modA [b0763]

98. Cadmium (Cd+2) ABC transporter (periplasm), EC 3.6.3.3, 3.6.3.46
   ATP [cytosol] + Cadmium [cytosol] + H2O [cytosol] -> ADP [cytosol] + Cadmium [periplasm] + H+ [cytosol] + Phosphate [cytosol]
   Genes: zntA [b3469]

99. Cadmium (+2) transport in via permease (no H+)
   Cadmium [periplasm] -> Cadmium [cytosol]
   Genes: zupT [b3040]

100. Cadmium (Cd+2) transport out via proton antiport (periplasm)
   Cadmium [cytosol] + H+ [periplasm] -> Cadmium [periplasm] + H+ [cytosol]
   Genes: fieF [b3915] or zitB [b0752]

101. Cobalt (Co+2) ABC transporter (periplasm)
   ATP [cytosol] + Co2+ [cytosol] + H2O [cytosol] -> ADP [cytosol] + Co2+ [periplasm] + H+ [cytosol] + Phosphate [cytosol]
   Genes: zntA [b3469]

102. Cobalt transport in via permease (no H+)
   Co2+ [periplasm] -> Co2+ [cytosol]
   Genes: zupT [b3040] or corA [b3816]

103. Cobalt (Co+2) transport out via proton antiport (periplasm)
   Co2+ [cytosol] + H+ [periplasm] -> Co2+ [periplasm] + H+ [cytosol]
   Genes: zitB [b0752] or fieF [b3915]

104. Potassium ABC transporter (periplasm), EC 3.6.3.10, 3.6.3.12
   ATP [cytosol] + H2O [cytosol] + Potassium [periplasm] -> ADP [cytosol] + H+ [cytosol] + Potassium [cytosol] + Phosphate [cytosol]
   Genes: (kdpA [b0698] and kdpB [b0697] and kdpC [b0696]) or (kdpA [b0698] and kdpC [b0696] and kdpB [b0697] and kdpF [b4513])

105. Potassium transport out via proton antiport (periplasm)
   H+ [periplasm] + Potassium [cytosol] -> H+ [cytosol] + Potassium [periplasm]
   Genes: kefB [b3350] or kefC [b0047] or chaA [b1216] or mdfA [b0842]

106. Potassium transport in via proton symport (periplasm)
   H+ [periplasm] + Potassium [periplasm] -> H+ [cytosol] + Potassium [cytosol]
   Genes: (trkH [b3849] and sapD [b1291] and trkA [b3290]) or kch [b1250] or (sapD [b1291] and trkG [b1363] and trkA [b3290]) or kup [b3747]

107. Manganese (Mn+2) transport out via proton antiport (periplasm)
   H+ [periplasm] + Manganese [cytosol] -> H+ [cytosol] + Manganese [periplasm]
   Genes: fieF [b3915] or zitB [b0752]

108. Manganese transport in via permease (no H+)
   Manganese [periplasm] -> Manganese [cytosol]
   Genes: zupT [b3040]

109. Nickle (Ni+2) ABC transporter (periplasm), EC 3.6.3.24
   ATP [cytosol] + H2O [cytosol] + Nickel [cytosol] -> ADP [cytosol] + H+ [cytosol] + Nickel [periplasm] + Phosphate [cytosol]
   Genes: zntA [b3469]

110. Nickel (+2) transport in via permease (no H+)
   Nickel [periplasm] -> Nickel [cytosol]
   Genes: corA [b3816]

111. Nickle (Ni+2) transport out via proton antiport (periplasm)
   H+ [periplasm] + Nickel [cytosol] -> H+ [cytosol] + Nickel [periplasm]
   Genes: fieF [b3915] or zitB [b0752]

112. Nickel transport via ABC system (uptake, periplasm), EC 3.6.3.24
   ATP [cytosol] + H2O [cytosol] + Nickel [periplasm] -> ADP [cytosol] + H+ [cytosol] + Nickel [cytosol] + Phosphate [cytosol]
   Genes: (nikE [b3480] and nikA [b3476] and nikD [b3479] and nikB [b3477] and nikC [b3478]) or mgtA [b4242]

113. Nitrite transport in via proton symport, reversible (periplasm)
   H+ [periplasm] + Nitrite [periplasm] <-> H+ [cytosol] + Nitrite [cytosol]
   Genes: narK [b1223] or nirC [b3367]

114. Nitrate transport in via nitrite antiport (periplasm)
   Nitrite [cytosol] + Nitrate [periplasm] -> Nitrite [periplasm] + Nitrate [cytosol]
   Genes: narK [b1223] or narU [b1469]

115. Zinc (Zn+2) ABC transporter, efflux (periplasm), EC 3.6.3.5
   ATP [cytosol] + H2O [cytosol] + Zinc [cytosol] -> ADP [cytosol] + H+ [cytosol] + Phosphate [cytosol] + Zinc [periplasm]
   Genes: zntA [b3469]

116. Zinc transport in via permease (no H+)
   Zinc [periplasm] -> Zinc [cytosol]
   Genes: zupT [b3040]

117. Zinc (Zn+2) transport out via proton antiport (periplasm)
   H+ [periplasm] + Zinc [cytosol] -> H+ [cytosol] + Zinc [periplasm]
   Genes: fieF [b3915] or zitB [b0752]

118. Zinc (Zn+2) transport via ABC system (periplasm), EC 3.6.3.5
   ATP [cytosol] + H2O [cytosol] + Zinc [periplasm] -> ADP [cytosol] + H+ [cytosol] + Phosphate [cytosol] + Zinc [cytosol]
   Genes: znuB [b1859] and znuC [b1858] and znuA [b1857]

Genes: cusC, cusB, cusF, cusA, phnO, grxB, arsC, chaA, yrbG, zntA, fieF, zitB, zupT, clcA, clcB, corA, cueO, copA, pspE, fepC, fepG, fepD, fepB, fes, ssuD, feoB, mntH, nfeF, fecE, fecD, fecC, fecB, fhuC, fhuD, fhuB, tolC, fhuF, bfr, kdpA, kdpB, kdpC, kdpF, trkH, sapD, trkA, kch, trkG, kup, kefB, kefC, mdfA, mgtA, modB, modC, modA, cysA, cysW, cysU, sbp, cysP, nhaB, nhaA, amtB, nikE, nikA, nikD, nikB, nikC, narK, nirC, narU, pitA, pitB, yjbB, pstB, pstC, pstS, pstA, ynfG, ynfH, ynfF, ynfE, cysZ, znuB, znuC, znuA